One subsystem of AGORA2 Escherichia coli O157 str NCCP15739, a genome-scale metabolic model of Escherichia coli O157 str NCCP15739, version 2.01: 190 reactions and 31 genes (part 2 of 2).

98. anteisoheptadecanoyl-CDPdiacylglycerolsn-glycerol-3-phosphate 3-phosphatidyltransferase, EC 2.7.8.5
   CDP-1,2-dianteisoheptadecanoylglycerol (14-methyl-hexadecanoyl, anteiso-C17) + Glycerol 3-phosphate -> CMP + H+ + Phosphatidylglycerophosphate (14-methyl-hexadecanoyl, anteiso-C17)  (cytosol)
   Genes: D809_RS0109600 or D809_RS0120215

99. anteisoheptadecanoyl-Phosphatidylglycerophosphate phosphohydrolase, EC 3.1.3.27
   H2O + Phosphatidylglycerophosphate (14-methyl-hexadecanoyl, anteiso-C17) -> Phosphatidylglycerol (14-methyl-hexadecanoyl, anteiso-C17) + phosphate  (cytosol)
   Genes: D809_RS0105690 or D809_RS0117190

100. anteisoheptadecanoyl-CDPdiacylglycerol-serine O-phosphatidyltransferase, EC 2.7.8.8
   CDP-1,2-dianteisoheptadecanoylglycerol (14-methyl-hexadecanoyl, anteiso-C17) + L-serine -> CMP + H+ + Phosphatidylserine (14-methyl-hexadecanoyl, anteiso-C17)  (cytosol)
   Genes: D809_RS0108340

101. anteisoheptadecanoyl-phosphatidylserine decarboxylase, EC 4.1.1.65
   H+ + Phosphatidylserine (14-methyl-hexadecanoyl, anteiso-C17) -> CO2 + Phosphatidylethanolamine (14-methyl-hexadecanoyl, anteiso-C17)  (cytosol)
   Genes: D809_RS0115735

102. isotetradecanoyl-glycerol-3-phosphate O-acyltransferase, EC 2.3.1.15
   Glycerol 3-phosphate + H+ + fa1coa,Iso-C14:0 CoA Isotetradecanoyl-CoA -> 1-isotetradecanoyl-sn-glycerol 3-phosphate (12-methyl-tridecanoyl, iso-C14) + CoA  (cytosol)
   Genes: D809_RS0116295 or (D809_RS0114400 and D809_RS0110775)

103. isotetradecanoyl-1-acylglycerol-3-phosphate O-acyltransferase, EC 2.3.1.51
   1-isotetradecanoyl-sn-glycerol 3-phosphate (12-methyl-tridecanoyl, iso-C14) + fa1coa,Iso-C14:0 CoA Isotetradecanoyl-CoA -> CoA + H+ + 1,2-diisotetradecanoyl-sn-glycerol 3-phosphate (12-methyl-tridecanoyl, iso-C14)  (cytosol)
   Genes: D809_RS0110995

104. isotetradecanoyl-phosphatidate cytidylyltransferase, EC 2.7.7.41
   CTP + H+ + 1,2-diisotetradecanoyl-sn-glycerol 3-phosphate (12-methyl-tridecanoyl, iso-C14) -> CDP-1,2-diisotetradecanoylglycerol (12-methyl-tridecanoyl, iso-C14) + Diphosphate  (cytosol)
   Genes: D809_RS0120210 or D809_RS0101590

105. isotetradecanoyl-CDPdiacylglycerolsn-glycerol-3-phosphate 3-phosphatidyltransferase, EC 2.7.8.5
   CDP-1,2-diisotetradecanoylglycerol (12-methyl-tridecanoyl, iso-C14) + Glycerol 3-phosphate -> CMP + H+ + Phosphatidylglycerophosphate (12-methyltridecanoyl, iso-C14)  (cytosol)
   Genes: D809_RS0120215 or D809_RS0109600

106. isotetradecanoyl-Phosphatidylglycerophosphate phosphohydrolase, EC 3.1.3.27
   H2O + Phosphatidylglycerophosphate (12-methyltridecanoyl, iso-C14) -> Phosphatidylglycerol (12-methyltridecanoyl, iso-C14) + phosphate  (cytosol)
   Genes: D809_RS0105690 or D809_RS0117190

107. isotetradecanoyl-CDPdiacylglycerol-serine O-phosphatidyltransferase, EC 2.7.8.8
   CDP-1,2-diisotetradecanoylglycerol (12-methyl-tridecanoyl, iso-C14) + L-serine -> CMP + H+ + Phosphatidylserine (12-methyl-tridecanoyl, iso-C14)  (cytosol)
   Genes: D809_RS0108340

108. isotetradecanoyl-phosphatidylserine decarboxylase, EC 4.1.1.65
   H+ + Phosphatidylserine (12-methyl-tridecanoyl, iso-C14) -> CO2 + Phosphatidylethanolamine (12-methyl-tridecanoyl, iso-C14)  (cytosol)
   Genes: D809_RS0115735

109. isopentadecanoyl-glycerol-3-phosphate O-acyltransferase, EC 2.3.1.15
   Glycerol 3-phosphate + H+ + fa3coa,Iso-C15:0 CoA Isopentadecanoyl-CoA -> 1-isopentadecanoyl-sn-glycerol 3-phosphate (13-methyl-tetradecanoyl, iso-C15) + CoA  (cytosol)
   Genes: D809_RS0116295 or (D809_RS0110775 and D809_RS0114400)

110. isopentadecanoyl-1-acylglycerol-3-phosphate O-acyltransferase, EC 2.3.1.51
   1-isopentadecanoyl-sn-glycerol 3-phosphate (13-methyl-tetradecanoyl, iso-C15) + fa3coa,Iso-C15:0 CoA Isopentadecanoyl-CoA -> CoA + H+ + 1,2-diisopentadecanoyl-sn-glycerol 3-phosphate (13-methyl-tetradecanoyl, iso-C15)  (cytosol)
   Genes: D809_RS0110995

111. isopentadecanoyl-phosphatidate cytidylyltransferase, EC 2.7.7.41
   CTP + H+ + 1,2-diisopentadecanoyl-sn-glycerol 3-phosphate (13-methyl-tetradecanoyl, iso-C15) -> CDP-1,2-diisopentadecanoylglycerol (13-methyl-tetradecanoyl, iso-C15) + Diphosphate  (cytosol)
   Genes: D809_RS0101590 or D809_RS0120210

112. isopentadecanoyl-CDPdiacylglycerolsn-glycerol-3-phosphate 3-phosphatidyltransferase, EC 2.7.8.5
   CDP-1,2-diisopentadecanoylglycerol (13-methyl-tetradecanoyl, iso-C15) + Glycerol 3-phosphate -> CMP + H+ + Phosphatidylglycerophosphate (13-methyltetradecanoyl, iso-C15)  (cytosol)
   Genes: D809_RS0109600 or D809_RS0120215

113. isopentadecanoyl-Phosphatidylglycerophosphate phosphohydrolase, EC 3.1.3.27
   H2O + Phosphatidylglycerophosphate (13-methyltetradecanoyl, iso-C15) -> Phosphatidylglycerol (13-methyltetradecanoyl, iso-C15) + phosphate  (cytosol)
   Genes: D809_RS0105690 or D809_RS0117190

114. isopentadecanoyl-CDPdiacylglycerol-serine O-phosphatidyltransferase, EC 2.7.8.8
   CDP-1,2-diisopentadecanoylglycerol (13-methyl-tetradecanoyl, iso-C15) + L-serine -> CMP + H+ + Phosphatidylserine (13-methyl-tetradecanoyl, iso-C15)  (cytosol)
   Genes: D809_RS0108340

115. isopentadecanoyl-phosphatidylserine decarboxylase, EC 4.1.1.65
   H+ + Phosphatidylserine (13-methyl-tetradecanoyl, iso-C15) -> CO2 + Phosphatidylethanolamine (13-methyl-tetradecanoyl, iso-C15)  (cytosol)
   Genes: D809_RS0115735

116. isohexadecanoyl-glycerol-3-phosphate O-acyltransferase, EC 2.3.1.15
   Glycerol 3-phosphate + H+ + fa6coa,Iso-C16:0 CoA Isohexadecanoyl-CoA -> 1-isohexadecanoyl-sn-glycerol 3-phosphate (14-methyl-pentadecanoyl, iso-C16) + CoA  (cytosol)
   Genes: D809_RS0116295 or (D809_RS0114400 and D809_RS0110775)

117. isohexadecanoyl-1-acylglycerol-3-phosphate O-acyltransferase, EC 2.3.1.51
   1-isohexadecanoyl-sn-glycerol 3-phosphate (14-methyl-pentadecanoyl, iso-C16) + fa6coa,Iso-C16:0 CoA Isohexadecanoyl-CoA -> CoA + H+ + 1,2-diisohexadecanoyl-sn-glycerol 3-phosphate (14-methyl-pentadecanoyl, iso-C16)  (cytosol)
   Genes: D809_RS0110995

118. isohexadecanoyl-phosphatidate cytidylyltransferase, EC 2.7.7.41
   CTP + H+ + 1,2-diisohexadecanoyl-sn-glycerol 3-phosphate (14-methyl-pentadecanoyl, iso-C16) -> CDP-1,2-diisohexadecanoylglycerol (14-methyl-pentadecanoyl, iso-C16) + Diphosphate  (cytosol)
   Genes: D809_RS0101590 or D809_RS0120210

119. isohexadecanoyl-CDPdiacylglycerolsn-glycerol-3-phosphate 3-phosphatidyltransferase, EC 2.7.8.5
   CDP-1,2-diisohexadecanoylglycerol (14-methyl-pentadecanoyl, iso-C16) + Glycerol 3-phosphate -> CMP + H+ + Phosphatidylglycerophosphate (14-methylpentadecanoyl, iso-C16)  (cytosol)
   Genes: D809_RS0109600 or D809_RS0120215

120. isohexadecanoyl-Phosphatidylglycerophosphate phosphohydrolase, EC 3.1.3.27
   H2O + Phosphatidylglycerophosphate (14-methylpentadecanoyl, iso-C16) -> Phosphatidylglycerol (14-methylpentadecanoyl, iso-C16) + phosphate  (cytosol)
   Genes: D809_RS0105690 or D809_RS0117190

121. isohexadecanoyl-CDPdiacylglycerol-serine O-phosphatidyltransferase, EC 2.7.8.8
   CDP-1,2-diisohexadecanoylglycerol (14-methyl-pentadecanoyl, iso-C16) + L-serine -> CMP + H+ + Phosphatidylserine (14-methyl-pentadecanoyl, iso-C16)  (cytosol)
   Genes: D809_RS0108340

122. isohexadecanoyl-phosphatidylserine decarboxylase, EC 4.1.1.65
   H+ + Phosphatidylserine (14-methyl-pentadecanoyl, iso-C16) -> CO2 + Phosphatidylethanolamine (14-methyl-pentadecanoyl, iso-C16)  (cytosol)
   Genes: D809_RS0115735

123. isoheptadecanoyl-glycerol-3-phosphate O-acyltransferase, EC 2.3.1.15
   Glycerol 3-phosphate + fa11coa, Iso-C17:0 CoA Isoheptadecanoyl-CoA -> 1-isoheptadecanoyl-sn-glycerol 3-phosphate (15-methyl-hexadecanoyl, iso-C17) + CoA  (cytosol)
   Genes: D809_RS0116295 or (D809_RS0110775 and D809_RS0114400)

124. isoheptadecanoyl-1-acylglycerol-3-phosphate O-acyltransferase, EC 2.3.1.51
   1-isoheptadecanoyl-sn-glycerol 3-phosphate (15-methyl-hexadecanoyl, iso-C17) + fa11coa, Iso-C17:0 CoA Isoheptadecanoyl-CoA -> CoA + 1,2-diisoheptadecanoyl-sn-glycerol 3-phosphate (15-methyl-hexadecanoyl, iso-C17)  (cytosol)
   Genes: D809_RS0110995

125. isoheptadecanoyl-phosphatidate cytidylyltransferase, EC 2.7.7.41
   CTP + H+ + 1,2-diisoheptadecanoyl-sn-glycerol 3-phosphate (15-methyl-hexadecanoyl, iso-C17) -> CDP-1,2-diisoheptadecanoylglycerol (15-methyl-hexadecanoyl, iso-C17) + Diphosphate  (cytosol)
   Genes: D809_RS0101590 or D809_RS0120210

126. isoheptadecanoyl-CDPdiacylglycerolsn-glycerol-3-phosphate 3-phosphatidyltransferase, EC 2.7.8.5
   CDP-1,2-diisoheptadecanoylglycerol (15-methyl-hexadecanoyl, iso-C17) + Glycerol 3-phosphate -> CMP + H+ + Phosphatidylglycerophosphate (15-methyl-hexadecanoyl, iso-C17)  (cytosol)
   Genes: D809_RS0120215 or D809_RS0109600

127. isoheptadecanoyl-Phosphatidylglycerophosphate phosphohydrolase, EC 3.1.3.27
   H2O + Phosphatidylglycerophosphate (15-methyl-hexadecanoyl, iso-C17) -> Phosphatidylglycerol (15-methyl-hexadecanoyl, iso-C17) + phosphate  (cytosol)
   Genes: D809_RS0105690 or D809_RS0117190

128. isoheptadecanoyl-CDPdiacylglycerol-serine O-phosphatidyltransferase, EC 2.7.8.8
   CDP-1,2-diisoheptadecanoylglycerol (15-methyl-hexadecanoyl, iso-C17) + L-serine -> CMP + H+ + Phosphatidylserine (15-methyl-hexadecanoyl, iso-C17)  (cytosol)
   Genes: D809_RS0108340

129. isoheptadecanoyl-phosphatidylserine decarboxylase, EC 4.1.1.65
   H+ + Phosphatidylserine (15-methyl-hexadecanoyl, iso-C17) -> CO2 + Phosphatidylethanolamine (15-methyl-hexadecanoyl, iso-C17)  (cytosol)
   Genes: D809_RS0115735

130. Glycerol-3-Phosphate Dehydrogenase (NAD), EC 1.1.1.94
   Glycerol 3-phosphate + NAD+ <-> Dihydroxyacetone phosphate + H+ + NADH  (cytosol)
   Genes: D809_RS0119345

131. Alkaline Phosphatase, EC 3.1.3.1
   Dihydroxyacetone phosphate + H2O -> glycerone + phosphate  (cytosol)
   Genes: D809_RS0105490

132. glycerol-3-phosphate dehydrogenase (NADP), EC 1.1.1.94
   Glycerol 3-phosphate + NADP+ -> Dihydroxyacetone phosphate + H+ + NADPH  (cytosol)
   Genes: D809_RS0119345

133. glycerol-3-phosphate dehydrogenase (ubiquinone-8), EC 1.1.99.5
   Glycerol 3-phosphate + Ubiquinone-8 -> Dihydroxyacetone phosphate + Ubiquinol-8  (cytosol)
   Genes: D809_RS0104560 or (D809_RS0111920 and D809_RS0111925)

134. glycerol-3-phosphate dehydrogenase (menaquinone-8), EC 1.1.99.5
   Glycerol 3-phosphate + Menaquinone 8 -> Dihydroxyacetone phosphate + Menaquinol 8  (cytosol)
   Genes: D809_RS0104560 or (D809_RS0111925 and D809_RS0111920)

135. glycerol-3-phosphate dehydrogenase (demethylmenaquinone-8), EC 1.1.99.5
   2-Demethylmenaquinone 8 + Glycerol 3-phosphate -> 2-Demethylmenaquinol 8 + Dihydroxyacetone phosphate  (cytosol)
   Genes: D809_RS0104560 or (D809_RS0111925 and D809_RS0111920)

136. glycerol 3 phosphate dehydrogenase FAD irreversible
   FAD + Glycerol 3-phosphate -> Dihydroxyacetone phosphate + FADH2  (cytosol)
   Genes: D809_RS0111920 or D809_RS0104560 or D809_RS0111925

137. Phosphatidylserine syntase (n-C14:0), EC 2.7.8.8
   CDP-1,2-ditetradecanoylglycerol + L-serine -> CMP + H+ + phosphatidylserine (ditetradecanoyl, n-C14:0)  (cytosol)
   Genes: D809_RS0108340

138. Phosphatidylserine decarboxylase (n-C14:0), EC 4.1.1.65
   H+ + phosphatidylserine (ditetradecanoyl, n-C14:0) -> CO2 + phosphatidylethanolamine (ditetradecanoyl, n-C14:0)  (cytosol)
   Genes: D809_RS0115735

139. 6-carboxyhexanoate-CoA ligase, EC 6.2.1.14
   ATP + CoA + Pimelate -> AMP + Pimeloyl-CoA + Diphosphate  (cytosol)

140. diacylglycerol kinase (n-C12:0), EC 2.7.1.107
   1,2-Diacyl-sn-glycerol (didodecanoyl, n-C12:0) + ATP -> ADP + H+ + 1,2-didodecanoyl-sn-glycerol 3-phosphate  (cytosol)
   Genes: D809_RS0116300 or D809_RS0120965

141. diacylglycerol kinase (n-C14:0), EC 2.7.1.107
   1,2-Diacyl-sn-glycerol (ditetradecanoyl, n-C14:0) + ATP -> ADP + H+ + 1,2-ditetradecanoyl-sn-glycerol 3-phosphate  (cytosol)
   Genes: D809_RS0116300 or D809_RS0120965

142. diacylglycerol kinase (n-C14:1), EC 2.7.1.107
   1,2-Diacyl-sn-glycerol (ditetradec-7-enoyl, n-C14:1) + ATP -> ADP + H+ + 1,2-ditetradec-7-enoyl-sn-glycerol 3-phosphate  (cytosol)
   Genes: D809_RS0120965 or D809_RS0116300

143. diacylglycerol kinase (n-C16:0), EC 2.7.1.107
   1,2-Diacyl-sn-glycerol (dihexadecanoyl, n-C16:0) + ATP -> ADP + H+ + 1,2-dihexadecanoyl-sn-glycerol 3-phosphate  (cytosol)
   Genes: D809_RS0116300 or D809_RS0120965

144. diacylglycerol kinase (n-C16:1), EC 2.7.1.107
   1,2-Diacyl-sn-glycerol (dihexadec-9-enoyl, n-C16:1) + ATP -> ADP + H+ + 1,2-dihexadec-9-enoyl-sn-glycerol 3-phosphate  (cytosol)
   Genes: D809_RS0116300 or D809_RS0120965

145. diacylglycerol kinase (n-C18:0), EC 2.7.1.107
   1,2-Diacyl-sn-glycerol (dioctadecanoyl, n-C18:0) + ATP -> ADP + H+ + 1,2-dioctadecanoyl-sn-glycerol 3-phosphate  (cytosol)
   Genes: D809_RS0120965 or D809_RS0116300

146. diacylglycerol kinase (n-C18:1), EC 2.7.1.107
   1,2-Diacyl-sn-glycerol (dioctadec-11-enoyl, n-C18:1) + ATP -> ADP + H+ + 1,2-dioctadec-11-enoyl-sn-glycerol 3-phosphate  (cytosol)
   Genes: D809_RS0120965 or D809_RS0116300

147. Glycerophosphodiester Phosphodiesterase (Glycerophosphocholine), EC 3.1.4.2, 3.1.4.46
   sn-Glycero-3-phosphocholine + H2O -> Choline + Glycerol 3-phosphate + H+  (cytosol)
   Genes: D809_RS0104425 or D809_RS0111935

148. anteisoheptadecanoyl-Diacylglycerol kinase, EC 2.7.1.107
   1,2-Dianteisoheptadecanoyl-sn-glycerol + ATP -> ADP + H+ + 1,2-dianteisoheptadecanoyl-sn-glycerol 3-phosphate (14-methyl-hexadecanoyl, anteiso-C17)  (cytosol)
   Genes: D809_RS0116300 or D809_RS0120965

149. anteisopentadecanoyl-Diacylglycerol kinase, EC 2.7.1.107
   1,2-Dianteisopentadecanoyl-sn-glycerol + ATP -> ADP + H+ + 1,2-dianteisopentadecanoyl-sn-glycerol 3-phosphate (12-methyl-tetradecanoyl, anteiso-C15)  (cytosol)
   Genes: D809_RS0116300 or D809_RS0120965

150. isoheptadecanoyl-Diacylglycerol kinase, EC 2.7.1.107
   1,2-Diisoheptadecanoyl-sn-glycerol + ATP -> ADP + H+ + 1,2-diisoheptadecanoyl-sn-glycerol 3-phosphate (15-methyl-hexadecanoyl, iso-C17)  (cytosol)
   Genes: D809_RS0116300 or D809_RS0120965

151. isohexadecanoyl-Diacylglycerol kinase, EC 2.7.1.107
   1,2-Diisohexadecanoyl-sn-glycerol + ATP -> ADP + H+ + 1,2-diisohexadecanoyl-sn-glycerol 3-phosphate (14-methyl-pentadecanoyl, iso-C16)  (cytosol)
   Genes: D809_RS0120965 or D809_RS0116300

152. isopentadecanoyl-Diacylglycerol kinase, EC 2.7.1.107
   1,2-Diisopentadecanoyl-sn-glycerol + ATP -> ADP + H+ + 1,2-diisopentadecanoyl-sn-glycerol 3-phosphate (13-methyl-tetradecanoyl, iso-C15)  (cytosol)
   Genes: D809_RS0120965 or D809_RS0116300

153. isotetradecanoyl-Diacylglycerol kinase, EC 2.7.1.107
   1,2-Diisotetradecanoyl-sn-glycerol + ATP -> ADP + H+ + 1,2-diisotetradecanoyl-sn-glycerol 3-phosphate (12-methyl-tridecanoyl, iso-C14)  (cytosol)
   Genes: D809_RS0120965 or D809_RS0116300

154. Lysophospholipase L1 (2-acylglycerophosphoethanolamine, n-C12:0), EC 3.1.1.5
   1-Acyl-sn-glycero-3-phosphoethanolamine (n-C12:0) + H2O -> laurate + sn-Glycero-3-phosphoethanolamine + H+  (cytosol)
   Genes: D809_RS0118740

155. Glycerophosphodiester phosphodiesterase (Glycerophosphoethanolamine), EC 3.1.4.46
   sn-Glycero-3-phosphoethanolamine + H2O -> Ethanolamine + Glycerol 3-phosphate + H+  (cytosol)
   Genes: D809_RS0104425 or D809_RS0111935

156. Lysophospholipase L1 (2-acylglycerophosphoethanolamine, n-C14:0), EC 3.1.1.5
   1-Acyl-sn-glycero-3-phosphoethanolamine (n-C14:0) + H2O -> sn-Glycero-3-phosphoethanolamine + H+ + tetradecanoate (n-C14:0)  (cytosol)
   Genes: D809_RS0118740

157. Lysophospholipase L1 (2-acylglycerophosphoethanolamine, n-C14:1), EC 3.1.1.5
   1-Acyl-sn-glycero-3-phosphoethanolamine (n-C14:1) + H2O -> sn-Glycero-3-phosphoethanolamine + H+ + tetradecenoate (n-C14:1)  (cytosol)
   Genes: D809_RS0118740

158. Lysophospholipase L1 (2-acylglycerophosphoethanolamine, n-C16:0), EC 3.1.1.5
   1-Acyl-sn-glycero-3-phosphoethanolamine (n-C16:0) + H2O -> sn-Glycero-3-phosphoethanolamine + H+ + Hexadecanoate (n-C16:0)  (cytosol)
   Genes: D809_RS0118740

159. Lysophospholipase L1 (2-acylglycerophosphoethanolamine, n-C16:1), EC 3.1.1.5
   1-Acyl-sn-glycero-3-phosphoethanolamine (n-C16:1) + H2O -> sn-Glycero-3-phosphoethanolamine + H+ + Hexadecenoate (n-C16:1)  (cytosol)
   Genes: D809_RS0118740

160. Lysophospholipase L1 (2-acylglycerophosphoethanolamine, n-C18:0), EC 3.1.1.5
   1-Acyl-sn-glycero-3-phosphoethanolamine (n-C18:0) + H2O -> sn-Glycero-3-phosphoethanolamine + H+ + octadecanoate (n-C18:0)  (cytosol)
   Genes: D809_RS0118740

161. Lysophospholipase L1 (2-acylglycerophosphoethanolamine, n-C18:1), EC 3.1.1.5
   1-Acyl-sn-glycero-3-phosphoethanolamine (n-C18:1) + H2O -> sn-Glycero-3-phosphoethanolamine + H+ + octadecenoate (n-C18:1)  (cytosol)
   Genes: D809_RS0118740

162. Lysophospholipase L1 (2-acylglycerophosphoglycerol, n-C12:0), EC 3.1.1.5
   1-Acyl-sn-glycero-3-phosphoglycerol (n-C12:0) + H2O -> laurate + Glycerophosphoglycerol + H+  (cytosol)
   Genes: D809_RS0118740

163. Glycerophosphodiester phosphodiesterase (Glycerophosphoglycerol), EC 3.1.4.46
   Glycerophosphoglycerol + H2O -> Glycerol 3-phosphate + Glycerol + H+  (cytosol)
   Genes: D809_RS0104425 or D809_RS0111935

164. Lysophospholipase L1 (2-acylglycerophosphoglycerol, n-C14:0), EC 3.1.1.5
   1-Acyl-sn-glycero-3-phosphoglycerol (n-C14:0) + H2O -> Glycerophosphoglycerol + H+ + tetradecanoate (n-C14:0)  (cytosol)
   Genes: D809_RS0118740

165. Lysophospholipase L1 (2-acylglycerophosphoglycerol, n-C14:1), EC 3.1.1.5
   1-Acyl-sn-glycero-3-phosphoglycerol (n-C14:1) + H2O -> Glycerophosphoglycerol + H+ + tetradecenoate (n-C14:1)  (cytosol)
   Genes: D809_RS0118740

166. Lysophospholipase L1 (2-acylglycerophosphoglycerol, n-C16:0), EC 3.1.1.5
   1-Acyl-sn-glycero-3-phosphoglycerol (n-C16:0) + H2O -> Glycerophosphoglycerol + H+ + Hexadecanoate (n-C16:0)  (cytosol)
   Genes: D809_RS0118740

167. Lysophospholipase L1 (2-acylglycerophosphoglycerol, n-C16:1), EC 3.1.1.5
   1-Acyl-sn-glycero-3-phosphoglycerol (n-C16:1) + H2O -> Glycerophosphoglycerol + H+ + Hexadecenoate (n-C16:1)  (cytosol)
   Genes: D809_RS0118740

168. Lysophospholipase L1 (2-acylglycerophosphoglycerol, n-C18:0), EC 3.1.1.5
   1-Acyl-sn-glycero-3-phosphoglycerol (n-C18:0) + H2O -> Glycerophosphoglycerol + H+ + octadecanoate (n-C18:0)  (cytosol)
   Genes: D809_RS0118740

169. Lysophospholipase L1 (2-acylglycerophosphoglycerol, n-C18:1), EC 3.1.1.5
   1-Acyl-sn-glycero-3-phosphoglycerol (n-C18:1) + H2O -> Glycerophosphoglycerol + H+ + octadecenoate (n-C18:1)  (cytosol)
   Genes: D809_RS0118740

170. Lysophospholipase L2 (2-acylglycerophosphotidate, n-C12:0), EC 3.1.1.5
   2-dodecanoyl-sn-glycerol 3-phosphate + H2O -> laurate + Glycerol 3-phosphate + 2 H+  (cytosol)
   Genes: D809_RS0118740

171. Lysophospholipase L2 (2-acylglycerophosphotidate, n-C14:0), EC 3.1.1.5
   2-tetradecanoyl-sn-glycerol 3-phosphate + H2O -> Glycerol 3-phosphate + 2 H+ + tetradecanoate (n-C14:0)  (cytosol)
   Genes: D809_RS0118740

172. Lysophospholipase L2 (2-acylglycerophosphotidate, n-C14:1), EC 3.1.1.5
   2-tetradec-7-enoyl-sn-glycerol 3-phosphate + H2O -> Glycerol 3-phosphate + 2 H+ + tetradecenoate (n-C14:1)  (cytosol)
   Genes: D809_RS0118740

173. Lysophospholipase L2 (2-acylglycerophosphotidate, n-C16:0), EC 3.1.1.5
   2-hexadecanoyl-sn-glycerol 3-phosphate + H2O -> Glycerol 3-phosphate + 2 H+ + Hexadecanoate (n-C16:0)  (cytosol)
   Genes: D809_RS0118740

174. Lysophospholipase L2 (2-acylglycerophosphotidate, n-C16:1), EC 3.1.1.5
   2-hexadec-9-enoyl-sn-glycerol 3-phosphate + H2O -> Glycerol 3-phosphate + 2 H+ + Hexadecenoate (n-C16:1)  (cytosol)
   Genes: D809_RS0118740

175. Lysophospholipase L2 (2-acylglycerophosphotidate, n-C18:0), EC 3.1.1.5
   2-octadecanoyl-sn-glycerol 3-phosphate + H2O -> Glycerol 3-phosphate + 2 H+ + octadecanoate (n-C18:0)  (cytosol)
   Genes: D809_RS0118740

176. Lysophospholipase L2 (2-acylglycerophosphotidate, n-C18:1), EC 3.1.1.5
   2-octadec-11-enoyl-sn-glycerol 3-phosphate + H2O -> Glycerol 3-phosphate + 2 H+ + octadecenoate (n-C18:1)  (cytosol)
   Genes: D809_RS0118740

177. Lysophospholipase L2 (2-acylglycerophosphoethanolamine, n-C12:0), EC 3.1.1.5
   2-Acyl-sn-glycero-3-phosphoethanolamine (n-C12:0) + H2O -> laurate + sn-Glycero-3-phosphoethanolamine + H+  (cytosol)
   Genes: D809_RS0118740

178. Lysophospholipase L2 (2-acylglycerophosphoethanolamine, n-C14:0), EC 3.1.1.5
   2-Acyl-sn-glycero-3-phosphoethanolamine (n-C14:0) + H2O -> sn-Glycero-3-phosphoethanolamine + H+ + tetradecanoate (n-C14:0)  (cytosol)
   Genes: D809_RS0118740

179. Lysophospholipase L2 (2-acylglycerophosphoethanolamine, n-C14:1), EC 3.1.1.5
   2-Acyl-sn-glycero-3-phosphoethanolamine (n-C14:1) + H2O -> sn-Glycero-3-phosphoethanolamine + H+ + tetradecenoate (n-C14:1)  (cytosol)
   Genes: D809_RS0118740

180. Lysophospholipase L2 (2-acylglycerophosphoethanolamine, n-C16:0), EC 3.1.1.5
   2-Acyl-sn-glycero-3-phosphoethanolamine (n-C16:0) + H2O -> sn-Glycero-3-phosphoethanolamine + H+ + Hexadecanoate (n-C16:0)  (cytosol)
   Genes: D809_RS0118740

181. Lysophospholipase L2 (2-acylglycerophosphoethanolamine, n-C16:1), EC 3.1.1.5
   2-Acyl-sn-glycero-3-phosphoethanolamine (n-C16:1) + H2O -> sn-Glycero-3-phosphoethanolamine + H+ + Hexadecenoate (n-C16:1)  (cytosol)
   Genes: D809_RS0118740

182. Lysophospholipase L2 (2-acylglycerophosphoethanolamine, n-C18:0), EC 3.1.1.5
   2-Acyl-sn-glycero-3-phosphoethanolamine (n-C18:0) + H2O -> sn-Glycero-3-phosphoethanolamine + H+ + octadecanoate (n-C18:0)  (cytosol)
   Genes: D809_RS0118740

183. Lysophospholipase L2 (2-acylglycerophosphoethanolamine, n-C18:1), EC 3.1.1.5
   2-Acyl-sn-glycero-3-phosphoethanolamine (n-C18:1) + H2O -> sn-Glycero-3-phosphoethanolamine + H+ + octadecenoate (n-C18:1)  (cytosol)
   Genes: D809_RS0118740

184. Lysophospholipase L2 (2-acylglycerophosphoglycerol, n-C12:0), EC 3.1.1.5
   2-Acyl-sn-glycero-3-phosphoglycerol (n-C12:0) + H2O -> laurate + Glycerophosphoglycerol + H+  (cytosol)
   Genes: D809_RS0118740

185. Lysophospholipase L2 (2-acylglycerophosphoglycerol, n-C14:0), EC 3.1.1.5
   2-Acyl-sn-glycero-3-phosphoglycerol (n-C14:0) + H2O -> Glycerophosphoglycerol + H+ + tetradecanoate (n-C14:0)  (cytosol)
   Genes: D809_RS0118740

186. Lysophospholipase L2 (2-acylglycerophosphoglycerol, n-C14:1), EC 3.1.1.5
   2-Acyl-sn-glycero-3-phosphoglycerol (n-C14:1) + H2O -> Glycerophosphoglycerol + H+ + tetradecenoate (n-C14:1)  (cytosol)
   Genes: D809_RS0118740

187. Lysophospholipase L2 (2-acylglycerophosphoglycerol, n-C16:0), EC 3.1.1.5
   2-Acyl-sn-glycero-3-phosphoglycerol (n-C16:0) + H2O -> Glycerophosphoglycerol + H+ + Hexadecanoate (n-C16:0)  (cytosol)
   Genes: D809_RS0118740

188. Lysophospholipase L2 (2-acylglycerophosphoglycerol, n-C16:1), EC 3.1.1.5
   2-Acyl-sn-glycero-3-phosphoglycerol (n-C16:1) + H2O -> Glycerophosphoglycerol + H+ + Hexadecenoate (n-C16:1)  (cytosol)
   Genes: D809_RS0118740

189. Lysophospholipase L2 (2-acylglycerophosphoglycerol, n-C18:0), EC 3.1.1.5
   2-Acyl-sn-glycero-3-phosphoglycerol (n-C18:0) + H2O -> Glycerophosphoglycerol + H+ + octadecanoate (n-C18:0)  (cytosol)
   Genes: D809_RS0118740

190. Lysophospholipase L2 (2-acylglycerophosphoglycerol, n-C18:1), EC 3.1.1.5
   2-Acyl-sn-glycero-3-phosphoglycerol (n-C18:1) + H2O -> Glycerophosphoglycerol + H+ + octadecenoate (n-C18:1)  (cytosol)
   Genes: D809_RS0118740

Subsystem: Glycerophospholipid metabolism